Phosphotransferase system (PTS) - Actinoplanes sp. NBRC 14428
KEGG pathway actr02060
Organism: Actinoplanes sp. NBRC 14428 (Prokaryotes > Bacteria > Actinomycetota > Actinoplanes)
Derived from the reference map by orthology, which does not show that the pathway is active here.
Class: Environmental Information Processing > Membrane transport

The phosphoenolpyruvate (PEP)-dependent phosphotransferase system (PTS) is a major mechanism used by bacteria for uptake of carbohydrates, particularly hexoses, hexitols, and disaccharides, where the source of energy is from PEP. The PTS consists of two general components, enzyme I (EI) and histidine phosphocarrier protein (HPr), and of membrane-bound sugar specific permeases (enzymes II). Each enzyme II (EII) complex consists of one or two hydrophobic integral membrane domains (domains C and D) and two hydrophilic domains (domains A and B). EII complexes may exist as distinct proteins or as a single multidomain protein. The PTS catalyzes the uptake of carbohydrates and their conversion into their respective phosphoesters during transport. There are four successive phosphoryl transfers in the PTS. Initial autophosphorylation of EI, using PEP as a substrate, is followed by transfer of the phosphoryl group from EI to HPr. EIIA catalyzes the self-phosphoryl transfer from HPr after which the phosphoryl group is transferred to histidine or cysteine residues of EIIB. The sugar is transported through the membrane-bound EIIC and is phosphorylated by the appropriate sugar-specific EIIB.

Interactions and regulation (reference wiring, genes placed by orthology)
* ptsI activates Asp14428_40930 [ptsH] by phosphorylation.
* Asp14428_40930 [ptsH] activates Asp14428_40980 [mtlA] by phosphorylation.
* Asp14428_40980 [mtlA] is linked to D-Mannitol 1-phosphate (relation type not given).
* fruK is linked to beta-D-Fructose 1,6-bisphosphate (relation type not given).
* Mannitol is linked to Asp14428_40980 [mtlA] (relation type not given).

Genes
* ptsI (Asp14428_40920): phosphoenolpyruvate-protein phosphotransferase [K08483; EC 2.7.3.9]
* Asp14428_40930: hypothetical protein [K02784]
* Asp14428_40980: hypothetical protein [K02800; EC 2.7.1.197]
* fruK (Asp14428_27900): 1-phosphofructokinase [K00882; EC 2.7.1.56]
